One subsystem of AGORA2 Enterococcus faecalis T2, a genome-scale metabolic model of Enterococcus faecalis T2, version 2.01: 4 reactions and 8 genes.

1. Adenine Phosphoribosyltransferase, EC 2.4.2.7, 2.4.2.8
   Adenine + 5-Phospho-alpha-D-ribose 1-diphosphate → AMP + Diphosphate  (cytosol)
   Genes: WP_002357441.1 or EFBG_RS20015
   Rhea 16612; KEGG R00190; MetaNetX MNXR95482

2. Guanine Phosphoribosyltransferase, EC 2.4.2.22, 2.4.2.7, 2.4.2.8
   Guanine + 5-Phospho-alpha-D-ribose 1-diphosphate → GMP + Diphosphate  (cytosol)
   Genes: WP_002356260.1 or EFBG_RS15200
   Rhea 25427; KEGG R01229; MetaNetX MNXR100409

3. Hypoxanthine Phosphoribosyltransferase (Hypoxanthine), EC 2.4.2.8
   Hypoxanthine + 5-Phospho-alpha-D-ribose 1-diphosphate → IMP + Diphosphate  (cytosol)
   Genes: EFBG_RS15200 or WP_002356260.1
   Rhea 17976; KEGG R01132; MetaNetX MNXR100752

4. uracil phosphoribosyltransferase, EC 2.4.2.9
   5-Phospho-alpha-D-ribose 1-diphosphate + uracil → Diphosphate + UMP  (cytosol)
   Genes: EFBG_RS19855 and (WP_002358353.1 or EFBG_RS16840 or WP_002356624.1 or EFBG_RS19855)
   KEGG R00966; MetaNetX MNXR105142

Subsystem: Nucleotide salvage pathway